L-alanine biosynthesis I in an organism or community that the file does not name
Subsystem of E_rectale_ATCC33656 (cumbof/muODE), a genome-scale metabolic model of an organism or community that the file does not name. It holds 3 reactions and 1 gene.

- 2-Oxoglutarate + L-Leucine <=> L-Glutamate + 4MOP in the cytosol. L-Leucine:2-oxoglutarate aminotransferase (EC 2.6.1.42), encoded by NC_012781_1_2104.
- 2-Oxoglutarate + L-Valine <=> L-Glutamate + 3-Methyl-2-oxobutanoate in the cytosol. L-Valine:2-oxoglutarate aminotransferase (EC 2.6.1.42), encoded by NC_012781_1_2104.
- 2-Oxoglutarate + L-Isoleucine <=> L-Glutamate + 3MOP in the cytosol. L-Isoleucine:2-oxoglutarate aminotransferase (EC 2.6.1.42), encoded by NC_012781_1_2104.